Cardiolipin Biosynthesis CL(10:0/16:1(11Z)/16:1(9Z)/22:1(11Z)) (SMP0004555, PW005353)

Organism: Saccharomyces cerevisiae
Category: Metabolite Pathway / Metabolic

Summary
The biosynthesis of cardiolipin (CL) begins in the endoplasmic reticulum. Glycerone phosphate interacts with an NADPH resulting in the release of NADP and glycerol 3-phosphate. Glycerol 3-phosphate reacts with glycerol-3-phosphate O-acyltransferase resulting in the release of 1-acyl-sn-glycerol 3-phosphate (lysophosphatidic acid or LysoPA). The resulting compound reacts with an acyl-CoA via lysophosphatidate acyltransferase, resulting in the release of a phosphatidic acid (PA or 1,2-diacyl-sn-glycerol 3-phosphate). Phosphatidic acid is transported to the mitochondrial outer membrane. Once in, it gets transported into the mitochondrial inner membrane. The phosphatidic acid reacts with cytidine triphosphate through a phosphatidate cytidyltransferase resulting in the release of a CDP-diacylglycerol (CDP-DG). The resulting compound reacts with a glycerol 3-phosphate through a CDP-diacylglycerol-glycerol-3-phosphate 3-phosphatidyltransferase resulting in the release of cytidine monophosphate and phosphatidylglycerophosphate (PGP). PGP reacts with phosphatidylglycerophosphatase GEP4 resulting in the release of phosphatidylglycerol (PG). PG reacts with a CDP-DG through a cardiolipin synthase resulting in the release of CL and cytidine monophosphate. Cardiolipin remodelling begins with the removal of an acyl chain to form 1-monolysocardiolipin (1-MLCL) via the lipase Cld1p. This is followed by the enzyme Taz1p transferring an acyl chain from a phospholipid (e.g. phosphatidylcholine) to reform cardiolipin.

Reactions and transport
1. Hydrogen Ion + Glycerone phosphate + NADPH => NADP + Glycerol 3-phosphate
2. (2E)-Hexadecenoyl-CoA + Glycerol 3-phosphate => Coenzyme A + 1-palmitoylglycerol 3-phosphate; catalyst: Glycerol-3-phosphate O-acyltransferase (GPT2, SCT1)
3. Palmityl-CoA + 1-palmitoylglycerol 3-phosphate => Coenzyme A + PA(10:0/16:1(11Z)); catalyst: oleoyl-CoA: lysophosphatidate acyltransferase (LOA1, ALE1, TGL4, SLC1, TGL5)
4. Transport: PA(10:0/16:1(11Z)) [Endoplasmic Reticulum] => PA(10:0/16:1(11Z)) [Mitochondrial Outer Membrane]; transporter: ERMES COMPLEX (MMM1, MDM12, MDM10, MDM34)
5. Transport: PA(10:0/16:1(11Z)) [Mitochondrial Outer Membrane] => PA(10:0/16:1(11Z)) [Inner Membrane]; transporter: Ups1/Mdm35p heterodimer (UPS1, MDM35)
6. PA(10:0/16:1(11Z)) + Cytidine triphosphate + Hydrogen Ion => Pyrophosphate + CDP-DG(10:0/16:1(11Z)); catalyst: Phosphatidate cytidylyltransferase (CDS1, TAM41); EC 2.7.7.41
7. CDP-DG(10:0/16:1(11Z)) + Glycerol 3-phosphate => Cytidine monophosphate + PGP(16:0/16:0) + Hydrogen Ion; catalyst: CDP-diacylglycerol--glycerol-3-phosphate 3-phosphatidyltransferase (PGS1); EC 2.7.8.5
8. Water + PGP(16:0/16:0) => PG(16:0/16:0) + Phosphate; catalyst: Phosphatidylglycerophosphatase GEP4, mitochondrial (GEP4); EC 3.1.3.27
9. PG(16:0/16:0) + CDP-DG(16:0/16:0) => Cytidine monophosphate + Hydrogen Ion + CL(10:0/16:1(11Z)/16:1(9Z)/22:1(11Z)); catalyst: Cardiolipin synthase (CMP-forming) (CRD1); EC 2.7.8.41
10. CL(10:0/16:1(11Z)/16:1(9Z)/22:1(11Z)) => CL(10:0/16:1(11Z)/16:1(9Z)/22:1(11Z)) (the change is not specified)
11. CL(10:0/16:1(11Z)/16:1(9Z)/22:1(11Z)) => 1-MLCL(0:0/16:0/16:0/16:0); catalyst: lipase Cldp1 (CENPK1137D_3078)
12. 1-MLCL(0:0/16:0/16:0/16:0) => 2-MLCL(16:0/16:0/16:0/0:0)
13. 2-MLCL(16:0/16:0/16:0/0:0) => 2-MLCL(16:0/16:0/16:0/0:0) (the change is not specified)
14. 2-MLCL(16:0/16:0/16:0/0:0) => CL(10:0/16:1(11Z)/16:1(9Z)/22:1(11Z)); catalyst: transacylase Taz1p (CENPK1137D_1833)

Proteins
Glycerol-3-phosphate O-acyltransferase 2 (GPT2, P36148); Glycerol-3-phosphate O-acyltransferase 1 (SCT1, P32784); acyl-CoA:lyso-phospholipid acyltransferase (ALE1, Q08548); Probable 1-acyl-sn-glycerol-3-phosphate acyltransferase (SLC1, P33333); Lipase 4 (TGL4, P36165); Lysophosphatidic acid:oleoyl-CoA acyltransferase 1 (LOA1, Q06508); Lipase 5 (TGL5, Q12043); CDP-diacylglycerol--glycerol-3-phosphate 3-phosphatidyltransferase (PGS1, P25578); Phosphatidate cytidylyltransferase, mitochondrial (TAM41, P53230); Phosphatidylglycerophosphatase GEP4, mitochondrial (GEP4, P38812); Protein UPS1, mitochondrial (UPS1, Q05776); Mitochondrial distribution and morphology protein 34 (MDM34, P53083); Phosphatidate cytidylyltransferase (CDS1, P38221); Mitochondrial distribution and morphology protein 35 (MDM35, O60200); Maintenance of mitochondrial morphology protein 1 (MMM1, P41800); Mitochondrial distribution and morphology protein 10 (MDM10, P18409); Mitochondrial distribution and morphology protein 12 (MDM12, Q92328); Cardiolipin synthase (CMP-forming) (CRD1, Q07560); lipase Cldp1 (CENPK1137D_3078, N1P9W4); transacylase Taz1p (CENPK1137D_1833, N1NWI7)

Metabolites
(2E)-Hexadecenoyl-CoA; 1-MLCL(0:0/16:0/16:0/16:0); 1-palmitoylglycerol 3-phosphate; 2-MLCL(16:0/16:0/16:0/0:0); CDP-DG(10:0/16:1(11Z)); CDP-DG(16:0/16:0); CL(10:0/16:1(11Z)/16:1(9Z)/22:1(11Z)); Coenzyme A; Cytidine monophosphate; Cytidine triphosphate; Glycerol 3-phosphate; Glycerone phosphate; Hydrogen Ion; NADP; NADPH; PA(10:0/16:1(11Z)); PG(16:0/16:0); PGP(16:0/16:0); Palmityl-CoA; Phosphate; Pyrophosphate; Water

References
PMID 8196651, PMID 7961476, PMID 15210723, PMID 7476212, PMID 8789261, PMID 9169874, PMID 11544256, PMID 8196765, PMID 24374639, PMID 7608137, PMID 1332308, PMID 8972579, PMID 8203164